CBE_2026 (Harry-Pollitt/cbe_draft_gem): Valine, leucine, and isoleucine metabolism
Organism: an organism or community that the file does not name
20 reactions and 18 genes.
The model file names no subsystems; reactions are grouped by the subsystem or pathway that their identifiers have in BiGG, VMH, KEGG or MetaCyc, so a group may be only a fragment of its pathway.

- 2 Isobutyryl-CoA + O2 -> 2 2-Methylprop-2-enoyl-CoA + 2 H2O in the cytosol. Acyl CoA dehydrogenase  isobutyryl CoA (EC 1.3.99.2), encoded by LKBDOH_02835 or LKBDOH_03444 or LKBDOH_04150.
- (R)-2,3-Dihydroxy-3-methylbutanoate -> 3-Methyl-2-oxobutanoate + H2O in the cytosol. Dihydroxy-acid dehydratase (2,3-dihydroxy-3-methylbutanoate) (EC 4.2.1.9), encoded by LKBDOH_00803.
- 3-Methyl-2-oxobutanoate + Acetyl-CoA + H2O -> 3-Carboxy-3-hydroxy-4-methylpentanoate + CoA + H+ in the cytosol. 2-isopropylmalate synthase (EC 2.3.3.13, 4.1.3.12), encoded by LKBDOH_00187.
- 2-Isopropylmaleate + H2O <-> 3-Carboxy-3-hydroxy-4-methylpentanoate in the cytosol. 2-isopropylmalate hydratase (EC 4.2.1.33), encoded by LKBDOH_00189 and LKBDOH_00190.
- H2O + NAD+ + L-Valine <-> 3-Methyl-2-oxobutanoate + H+ + NADH + Ammonium in the cytosol. Valine dehydrogenase (EC 1.4.1.23, 1.4.1.8, 1.4.1.-, 1.4.1.9, 1.4.1.20), encoded by LKBDOH_00566.
- 2-Oxoglutarate + L-Valine <-> 3-Methyl-2-oxobutanoate + L-Glutamate in the cytosol. Valine transaminase (EC 2.6.1.42, 2.6.1.6), encoded by LKBDOH_01434 or LKBDOH_03621.
- 3-Methyl-2-oxobutanoate + L-Alanine <-> Pyruvate + L-Valine in the cytosol. Valine-pyruvate aminotransferase (EC 2.6.1.66), encoded by LKBDOH_02997.
- 2-Oxobutanoate + H+ + Pyruvate -> (S)-2-Aceto-2-hydroxybutanoate + CO2 in the cytosol. 2-aceto-2-hydroxybutanoate synthase (EC 2.2.1.6), encoded by LKBDOH_01181 or (LKBDOH_00184 and LKBDOH_00185).
- (S)-2-Aceto-2-hydroxybutanoate + H+ + NADPH <-> (R)-2,3-Dihydroxy-3-methylpentanoate + NADP+ in the cytosol. Ketol-acid reductoisomerase (2-Acetolactate) (EC 1.1.1.86), encoded by LKBDOH_00186.
- (R)-2,3-Dihydroxy-3-methylpentanoate -> (S)-3-Methyl-2-oxopentanoate + H2O in the cytosol. Dihydroxy-acid dehydratase (2,3-dihydroxy-3-methylpentanoate) (EC 4.2.1.9), encoded by LKBDOH_00803.
- 2-Oxoglutarate + L-Isoleucine <-> (S)-3-Methyl-2-oxopentanoate + L-Glutamate in the cytosol. Isoleucine transaminase (EC 2.6.1.42), encoded by LKBDOH_01434 or LKBDOH_03621.
- 2-Oxoglutarate + L-Leucine <-> 4-Methyl-2-oxopentanoate + L-Glutamate in the cytosol. Leucine transaminase (EC 2.6.1.57, 2.6.1.6, 2.6.1.42, 2.6.1.88, 2.6.1.67, 2.6.1.1), encoded by LKBDOH_01434 or LKBDOH_03621.
- H2O + L-Leucine + NAD+ <-> 4-Methyl-2-oxopentanoate + H+ + NADH + Ammonium in the cytosol. L leucine dehydrogenase (EC 1.4.1.8, 1.4.1.20, 1.4.1.9), encoded by LKBDOH_00566.
- H+ + 2 Pyruvate -> (S)-2-Acetolactate + CO2 in the cytosol. Acetolactate synthase (EC 2.2.1.6, 4.1.3.18), encoded by LKBDOH_01181 or (LKBDOH_00184 and LKBDOH_00185).
- (R)-2,3-Dihydroxy-3-methylbutanoate + NADP+ <-> (S)-2-Acetolactate + H+ + NADPH in the cytosol. Ketol-acid reductoisomerase (2,3-dihydroxy-3-methylbutanoate) (EC 1.1.1.383, 1.1.1.86), encoded by LKBDOH_00186.
- 3-Carboxy-2-hydroxy-4-methylpentanoate + NAD+ -> 3-Carboxy-4-methyl-2-oxopentanoate + H+ + NADH in the cytosol. 3-isopropylmalate dehydrogenase (EC 1.1.1.85), encoded by LKBDOH_00188.
- 3-Carboxy-4-methyl-2-oxopentanoate + H+ -> 4-Methyl-2-oxopentanoate + CO2 in the cytosol. 2-Oxo-4-methyl-3-carboxypentanoate decarboxylation (EC 1.1.1.85), spontaneous (no gene).
- 3-Carboxy-2-hydroxy-4-methylpentanoate <-> 2-Isopropylmaleate + H2O in the cytosol. 3-isopropylmalate dehydratase (EC 4.2.1.33), encoded by LKBDOH_00189 and LKBDOH_00190.
- 2-Methyl-3-oxopropanoate + CoA + NAD+ -> CO2 + NADH + Propanoyl-CoA in the cytosol. Methylmalonate semialdehyde dehydrogenase (EC 1.2.1.27), encoded by LKBDOH_01566.
- L-Threonine -> 2-Oxobutanoate + Ammonium in the cytosol. L-threonine deaminase (EC 4.3.1.19, 4.3.1.17), encoded by LKBDOH_00812.